One subsystem of MDMAMB_231 (SysBioChalmers/EnzymeConstrained_humanModels), a genome-scale metabolic model of Homo sapiens: 17 reactions and 24 genes.

- formylglutathione + H+ + NADH <=> hydroxymethylglutathione + NAD+ in the cytosol. HMR_3933 (EC 1.1.1.284), encoded by ADH5. PMID 18288723.
- formylglutathione + H2O => formate + GSH + H+ in the cytosol. HMR_3937 (EC 3.1.2.12), encoded by ESD. PMID 18288723.
- 2 GSH + H2O2 => GSSG + 2 H2O in the cytosol. HMR_4116 (EC 1.11.1.9, 1.11.1.15), encoded by GPX7 or PRDX1 or PRDX6 or PRDX5 or GPX8 or PRDX3 or GPX4 or PRDX2 or GPX2 or GPX3 or GPX1. PMID 12427732, 2229017, 25178, 28781, 4209402, 6882790, 7437054.
- GSSG + H+ + NADH => 2 GSH + NAD+ in the cytosol. HMR_3868 (EC 1.8.1.7), encoded by GSR. PMID 10781871, 12821209, 237878, 31912, 4380255, 8981046, 9621574.
- GSH + H2O => cys-gly + glutamate in the cytosol. HMR_4175 (EC 2.3.2.2, 3.4.11.4), encoded by GGT5 or GGT1 or GGT7. PMID 1968061, 3511062.
- cys-gly + H2O => cysteine + glycine in the cytosol. HMR_4328 (EC 3.4.11.1, 3.4.11.2), encoded by LAP3 or NPEPPS. PMID 16189153, 9751082.
- ATP + cysteine + glutamate => ADP + gamma-glutamyl-cysteine + H+ + Pi in the cytosol. HMR_4324 (EC 6.3.2.2), encoded by GCLC and GCLM. PMID 10218110, 10978506.
- ATP + gamma-glutamyl-cysteine + glycine => ADP + GSH + H+ + Pi in the cytosol. HMR_4326 (EC 6.3.2.3), encoded by GSS. PMID 10978506, 11080313, 2888673.
- alanine [cytosol] + GSH [cytosol] => (5-L-glutamyl)-L-amino acid [extracellular] + cys-gly [extracellular]. HMR_8769 (EC 2.3.2.2), encoded by GGT5 or GGT1 or GGT7.
- (5-L-glutamyl)-L-amino acid [extracellular] => 5-oxoproline [cytosol] + alanine [cytosol]. HMR_8770 (EC 2.3.2.4), encoded by GGCT.
- 5-oxoproline + ATP + 2 H2O => ADP + glutamate + H+ + Pi in the cytosol. HMR_3889 (EC 3.5.2.9), encoded by OPLAH. PMID 10078874, 9516961.
- cys-gly + H2O => cysteine + glycine in the extracellular. HMR_4329 (EC 3.4.11.1, 3.4.11.2), encoded by LAP3 or NPEPPS. PMID 16189153, 9751082.
- gamma-glutamyl-cysteine => 5-oxoproline + cysteine in the cytosol. HMR_4708 (EC 2.3.2.4), encoded by GGCT. PMID 6137189.
- 2 GSH + H2O2 => GSSG + 2 H2O in the extracellular. HMR_4120 (EC 1.11.1.9, 1.11.1.15), encoded by GPX7 or PRDX1 or PRDX6 or PRDX5 or GPX8 or PRDX3 or GPX4 or PRDX2 or GPX2 or GPX3 or GPX1. PMID 12427732, 2229017, 25178, 28781, 4209402, 6882790, 7437054.
- GSH + H2O => cys-gly + glutamate in the extracellular. HMR_4176 (EC 2.3.2.2, 3.4.11.4), encoded by GGT5 or GGT1 or GGT7. PMID 1968061, 3511062.
- GSSG + H+ + NADH => 2 GSH + NAD+ in the mitochondria. HMR_3869 (EC 1.8.1.7), encoded by GSR. PMID 10781871, 12821209, 237878, 31912, 4380255, 8981046, 9621574.
- 2 GSH + H2O2 => GSSG + 2 H2O in the mitochondria. HMR_4121 (EC 1.11.1.9, 1.11.1.15), encoded by GPX7 or PRDX1 or PRDX6 or PRDX5 or GPX8 or PRDX3 or GPX4 or PRDX2 or GPX2 or GPX3 or GPX1. PMID 12427732, 2229017, 25178, 28781, 4209402, 6882790, 7437054.

Genes: GSR, OPLAH, ADH5, ESD, GPX7, PRDX1, PRDX6, PRDX5, GPX8, PRDX3, GPX4, PRDX2, GPX2, GPX3, GPX1, GGT5, GGT1, GGT7, GCLC, GCLM, GSS, LAP3, NPEPPS, GGCT

Subsystem: Glutathione metabolism